GCF_000010185_Fm (hariszaf/metabolic_toy_model): Fructose and mannose metabolism
Organism: an organism or community that the file does not name
5 reactions and 2 genes.
The model file names no subsystems; reactions are grouped by the subsystem or pathway that their identifiers have in BiGG, VMH, KEGG or MetaCyc, so a group may be only a fragment of its pathway.

- ATP + D-Galactose => ADP + D-Galactose 6-phosphate + H+ in the cytosol. A6PAG, no gene assigned.
- ATP + Beta-D-fructose => ADP + D-Fructose 6-phosphate + H+ in the cytosol. ABFPT2, no gene assigned.
- CTP + D-Fructose 6-phosphate => CDP + D-Fructose 1,6-bisphosphate + H+ in the cytosol. CD6P, encoded by NC_010376_1_1009 or NC_010376_1_492.
- D-Fructose 6-phosphate + ITP => D-Fructose 1,6-bisphosphate + H+ + IDP in the cytosol. ID6P, encoded by NC_010376_1_1009 or NC_010376_1_492.
- D-Fructose 6-phosphate + UTP => D-Fructose 1,6-bisphosphate + H+ + UDP in the cytosol. UTP:D-fructose-6-phosphate 1-phosphotransferase EC:2.7.1.11, encoded by NC_010376_1_1009 or NC_010376_1_492. MetaNetX MNXR105312.

Genes: NC_010376_1_1009, NC_010376_1_492